One subsystem of KBase model GCF_000732925.1, a genome-scale metabolic model of Amycolatopsis japonica: 19 reactions and 26 genes.
The model file names no subsystems; reactions are grouped by the subsystem or pathway that their identifiers have in BiGG, VMH, KEGG or MetaCyc, so a group may be only a fragment of its pathway.

1. L-arogenate:NADP+ oxidoreductase, EC 1.3.1.78, 1.3.1.79
   NADP + Pretyrosine → NADPH + CO2 + L-Tyrosine  (cytosol)
   Genes: AJAP_RS01740 and AJAP_RS31700

2. ATP:shikimate 3-phosphotransferase, EC 2.7.1.71
   ATP + Shikimate ⇌ ADP + H+ + 3-phosphoshikimate  (cytosol)
   Genes: AJAP_RS24855

3. Phosphoenolpyruvate:3-phosphoshikimate 5-O-(1-carboxyvinyl)-transferase, EC 2.5.1.19
   Phosphoenolpyruvate + 3-phosphoshikimate ⇌ Phosphate + 5-O--1-Carboxyvinyl-3-phosphoshikimate  (cytosol)
   Genes: aroA and aroA

4. 5-O-(1-Carboxyvinyl)-3-phosphoshikimate phosphate-lyase (chorismate-forming), EC 4.2.3.5
   5-O--1-Carboxyvinyl-3-phosphoshikimate → Phosphate + Chorismate  (cytosol)
   Genes: aroC

5. Chorismate pyruvate-lyase (amino-accepting), EC 4.1.3.27
   L-Glutamine + Chorismate → Pyruvate + L-Glutamate + H+ + Anthranilate  (cytosol)
   Genes: AJAP_RS11165 and AJAP_RS00205

6. N-(5-Phospho-D-ribosyl)anthranilate:pyrophosphate phosphoribosyl-transferase, EC 2.4.2.18
   Anthranilate + PRPP → PPi + H+ + N-5-phosphoribosyl-anthranilate  (cytosol)
   Genes: trpD

7. N-(5-Phospho-beta-D-ribosyl)anthranilate ketol-isomerase, EC 5.3.1.24
   N-5-phosphoribosyl-anthranilate → 1-(2-carboxyphenylamino)-1-deoxyribulose 5-phosphate  (cytosol)

8. 1-(2-Carboxyphenylamino)-1-deoxy-D-ribulose-5-phosphate carboxy-lyase(cyclizing), EC 4.1.1.48
   H+ + 1-(2-carboxyphenylamino)-1-deoxyribulose 5-phosphate → H2O + CO2 + Indoleglycerol phosphate  (cytosol)
   Genes: trpC

9. (1S,2R)-1-C-(indol-3-yl)glycerol 3-phosphate D-glyceraldehyde-3-phosphate-lyase, EC 4.1.2.8, 4.2.1.20
   Indoleglycerol phosphate ⇌ Glyceraldehyde3-phosphate + indol  (cytosol)
   Genes: trpA and trpB

10. L-serine hydro-lyase (adding indole; L-tryptophan-forming), EC 4.2.1.122, 4.2.1.20
   L-Serine + indol → H2O + L-Tryptophan  (cytosol)
   Genes: trpA and trpB

11. Chorismate pyruvatemutase, EC 5.4.99.5
   Chorismate → Prephenate  (cytosol)
   Genes: AJAP_RS33315

12. prephenate hydro-lyase (decarboxylating; phenylpyruvate-forming), EC 4.2.1.51, 4.2.1.91
   H+ + Prephenate → H2O + CO2 + Phenylpyruvate  (cytosol)
   Genes: pheA or AJAP_RS02315

13. L-arogenate:2-oxoglutarate aminotransferase, EC 2.6.1.57, 2.6.1.78
   Oxaloacetate + Pretyrosine ⇌ L-Aspartate + Prephenate  (cytosol)
   Genes: hisC

14. chorismate pyruvate-lyase (amino-accepting; anthranilate-forming), EC 4.1.3.27
   NH3 + Chorismate → H2O + Pyruvate + H+ + Anthranilate  (cytosol)
   Genes: AJAP_RS11165 and AJAP_RS00205

15. Shikimate:NADP+ 3-oxidoreductase, EC 1.1.1.25, 1.1.1.282
   NADP + Shikimate ⇌ NADPH + H+ + 3-Dehydroshikimate  (cytosol)
   Genes: AJAP_RS24955 or AJAP_RS21310

16. Phosphoenolpyruvate:D-erythrose-4-phosphate C-(1-carboxyvinyl)transferase (phosphate hydrolysing, 2-carboxy-2-oxoethyl-forming), EC 2.5.1.54, 4.1.2.15
   H2O + Phosphoenolpyruvate + D-Erythrose4-phosphate → Phosphate + DAHP  (cytosol)
   Genes: AJAP_RS26375 and AJAP_RS34995 and AJAP_RS22315 and AJAP_RS21125 and AJAP_RS11245 and AJAP_RS31525

17. 2-Dehydro-3-deoxy-D-arabino-heptonate 7-phosphate phosphate-lyase (cyclyzing), EC 4.2.3.4
   DAHP → Phosphate + 5-Dehydroquinate  (cytosol)
   Genes: aroB and AJAP_RS35055

18. 3-Dehydroquinate hydro-lyase, EC 4.2.1.10
   5-Dehydroquinate → H2O + 3-Dehydroshikimate  (cytosol)
   Genes: aroQ

19. L-arogenate:NAD+ oxidoreductase, EC 1.3.1.43, 1.3.1.79
   NAD + Pretyrosine → NADH + CO2 + L-Tyrosine  (cytosol)
   Genes: AJAP_RS01740 and AJAP_RS31700

Subsystem: Phenylalanine, tyrosine and tryptophan biosynthesis